v1 (niazchebuet/mazie_CH): Steroid biosynthesis
Organism: Zea mays
106 reactions and 18 genes.
The model file names no subsystems; reactions are grouped by the subsystem or pathway that their identifiers have in BiGG, VMH, KEGG or MetaCyc, so a group may be only a fragment of its pathway.

- 2 Farnesyl-Pp -> Diphosphate + Presqualene Diphosphate in the  Mesophyll cytosol. farnesyl-diphosphate farnesyl-diphosphate farnesyltransferase, encoded by LOC541614.
- H+ + NADPH + Presqualene Diphosphate -> Diphosphate + NADP + Squalene in the  Mesophyll cytosol. presqualene-diphosphate diphosphate-lyase (reducing, squalene-forming), encoded by LOC541614.
- H+ + NADPH + Oxygen + Squalene <-> H2O + NADP + (S)-2,3-Epoxysqualene in the  Bundle sheath mitochondria. Squalene,hydrogen-donor:oxygen oxidoreductase (2,3-epoxidizing), encoded by LOC100285558.
- (S)-2,3-Epoxysqualene -> Lanosterol in the  Bundle sheath mitochondria. (S)-2,3-Epoxysqualene mutase (cyclizing, lanosterol-forming), encoded by LOC100382426.
- 3 H+ + 3 NADPH + 3 Oxygen + Lanosterol <-> 4 H2O + 3 NADP + 4,4-Dimethyl-5Alpha-Cholesta-8,14,24-Trien-3Beta-Ol + Carboxyl-Group in the  Bundle sheath mitochondria. Lanosterol,NADPH oxygen oxidoreductase (14-methyl cleaving), encoded by LOC100191975.
- H+ + NADPH + 4,4-Dimethyl-5Alpha-Cholesta-8,14,24-Trien-3Beta-Ol -> NADP + 14-Demethyllanosterol in the  Bundle sheath mitochondria. 4,4-dimethyl-5a-cholesta-8,24-dien-3b-ol NADP+ D14-oxidoreductase, encoded by LOC100281352.
- 3 H+ + 3 NADPH + 3 Oxygen + 14-Demethyllanosterol -> 4 H2O + 3 NADP + 4Alpha-Methylzymosterol-4-Carboxylate in the  Bundle sheath mitochondria. rxn11683, encoded by LOC542766.
- NADP + 4Alpha-Methylzymosterol-4-Carboxylate -> H+ + CO2 + NADPH + 3-Keto-4-Methylzymosterol in the  Bundle sheath mitochondria. rxn07325, no gene assigned.
- H+ + NADPH + 3-Keto-4-Methylzymosterol -> NADP + 4-Methyl-824-Cholestadienol in the  Bundle sheath mitochondria. 4alpha-methylzymosterol NADP+ 3-oxidoreductase, no gene assigned.
- H+ + NADPH + Oxygen + Squalene <-> H2O + NADP + (S)-2,3-Epoxysqualene in the  Bundle sheath plastid. Squalene,hydrogen-donor:oxygen oxidoreductase (2,3-epoxidizing), encoded by LOC100285558.
- (S)-2,3-Epoxysqualene -> Lanosterol in the  Bundle sheath plastid. (S)-2,3-Epoxysqualene mutase (cyclizing, lanosterol-forming), encoded by LOC100382426.
- 3 H+ + 3 NADPH + 3 Oxygen + Lanosterol <-> 4 H2O + 3 NADP + Carboxyl-Group + 4,4-Dimethyl-5Alpha-Cholesta-8,14,24-Trien-3Beta-Ol in the  Bundle sheath plastid. Lanosterol,NADPH oxygen oxidoreductase (14-methyl cleaving), encoded by LOC100191975.
- H+ + NADPH + 4,4-Dimethyl-5Alpha-Cholesta-8,14,24-Trien-3Beta-Ol -> NADP + 14-Demethyllanosterol in the  Bundle sheath plastid. 4,4-dimethyl-5a-cholesta-8,24-dien-3b-ol NADP+ D14-oxidoreductase, encoded by LOC100281352.
- 3 H+ + 3 NADPH + 3 Oxygen + 14-Demethyllanosterol -> 4 H2O + 3 NADP + 4Alpha-Methylzymosterol-4-Carboxylate in the  Bundle sheath plastid. rxn11683, encoded by LOC542766.
- NADP + 4Alpha-Methylzymosterol-4-Carboxylate -> H+ + NADPH + CO2 + 3-Keto-4-Methylzymosterol in the  Bundle sheath plastid. rxn07325, no gene assigned.
- H+ + NADPH + 3-Keto-4-Methylzymosterol -> NADP + 4-Methyl-824-Cholestadienol in the  Bundle sheath plastid. 4alpha-methylzymosterol NADP+ 3-oxidoreductase, no gene assigned.
- H+ + Oxygen + NADPH + Squalene <-> NADP + H2O + (S)-2,3-Epoxysqualene in the  Bundle Sheath Peroxisome. Squalene,hydrogen-donor:oxygen oxidoreductase (2,3-epoxidizing), encoded by LOC100285558.
- (S)-2,3-Epoxysqualene -> Lanosterol in the  Bundle Sheath Peroxisome. (S)-2,3-Epoxysqualene mutase (cyclizing, lanosterol-forming), encoded by LOC100382426.
- 3 H+ + 3 Oxygen + 3 NADPH + Lanosterol <-> 3 NADP + 4 H2O + 4,4-Dimethyl-5Alpha-Cholesta-8,14,24-Trien-3Beta-Ol + Carboxyl-Group in the  Bundle Sheath Peroxisome. Lanosterol,NADPH oxygen oxidoreductase (14-methyl cleaving), encoded by LOC100191975.
- H+ + NADPH + 4,4-Dimethyl-5Alpha-Cholesta-8,14,24-Trien-3Beta-Ol -> NADP + 14-Demethyllanosterol in the  Bundle Sheath Peroxisome. 4,4-dimethyl-5a-cholesta-8,24-dien-3b-ol NADP+ D14-oxidoreductase, encoded by LOC100281352.
- 3 H+ + 3 Oxygen + 3 NADPH + 14-Demethyllanosterol -> 3 NADP + 4 H2O + 4Alpha-Methylzymosterol-4-Carboxylate in the  Bundle Sheath Peroxisome. rxn11683, encoded by LOC542766.
- NADP + 4Alpha-Methylzymosterol-4-Carboxylate -> H+ + NADPH + CO2 + 3-Keto-4-Methylzymosterol in the  Bundle Sheath Peroxisome. rxn07325, no gene assigned.
- H+ + NADPH + 3-Keto-4-Methylzymosterol -> NADP + 4-Methyl-824-Cholestadienol in the  Bundle Sheath Peroxisome. 4alpha-methylzymosterol NADP+ 3-oxidoreductase, no gene assigned.
- H+ + NADPH + Oxygen + Squalene <-> H2O + NADP + (S)-2,3-Epoxysqualene in the  Mesophyll mitochondria. Squalene,hydrogen-donor:oxygen oxidoreductase (2,3-epoxidizing), encoded by LOC100285558.
- (S)-2,3-Epoxysqualene -> Lanosterol in the  Mesophyll mitochondria. (S)-2,3-Epoxysqualene mutase (cyclizing, lanosterol-forming), encoded by LOC100382426.
- 3 H+ + 3 NADPH + 3 Oxygen + Lanosterol <-> 4 H2O + 3 NADP + Carboxyl-Group + 4,4-Dimethyl-5Alpha-Cholesta-8,14,24-Trien-3Beta-Ol in the  Mesophyll mitochondria. Lanosterol,NADPH oxygen oxidoreductase (14-methyl cleaving), encoded by LOC100191975.
- H+ + NADPH + 4,4-Dimethyl-5Alpha-Cholesta-8,14,24-Trien-3Beta-Ol -> NADP + 14-Demethyllanosterol in the  Mesophyll mitochondria. 4,4-dimethyl-5a-cholesta-8,24-dien-3b-ol NADP+ D14-oxidoreductase, encoded by LOC100281352.
- 3 H+ + 3 NADPH + 3 Oxygen + 14-Demethyllanosterol -> 4 H2O + 3 NADP + 4Alpha-Methylzymosterol-4-Carboxylate in the  Mesophyll mitochondria. rxn11683, encoded by LOC542766.
- NADP + 4Alpha-Methylzymosterol-4-Carboxylate -> H+ + CO2 + NADPH + 3-Keto-4-Methylzymosterol in the  Mesophyll mitochondria. rxn07325, no gene assigned.
- H+ + NADPH + 3-Keto-4-Methylzymosterol -> NADP + 4-Methyl-824-Cholestadienol in the  Mesophyll mitochondria. 4alpha-methylzymosterol NADP+ 3-oxidoreductase, no gene assigned.
- H+ + NADPH + Oxygen + Squalene <-> H2O + NADP + (S)-2,3-Epoxysqualene in the  Mesophyll plastid. Squalene,hydrogen-donor:oxygen oxidoreductase (2,3-epoxidizing), encoded by LOC100285558.
- (S)-2,3-Epoxysqualene -> Lanosterol in the  Mesophyll plastid. (S)-2,3-Epoxysqualene mutase (cyclizing, lanosterol-forming), encoded by LOC100382426.
- 3 H+ + 3 NADPH + 3 Oxygen + Lanosterol <-> 4 H2O + 3 NADP + Carboxyl-Group + 4,4-Dimethyl-5Alpha-Cholesta-8,14,24-Trien-3Beta-Ol in the  Mesophyll plastid. Lanosterol,NADPH oxygen oxidoreductase (14-methyl cleaving), encoded by LOC100191975.
- H+ + NADPH + 4,4-Dimethyl-5Alpha-Cholesta-8,14,24-Trien-3Beta-Ol -> NADP + 14-Demethyllanosterol in the  Mesophyll plastid. 4,4-dimethyl-5a-cholesta-8,24-dien-3b-ol NADP+ D14-oxidoreductase, encoded by LOC100281352.
- 3 H+ + 3 NADPH + 3 Oxygen + 14-Demethyllanosterol -> 4 H2O + 3 NADP + 4Alpha-Methylzymosterol-4-Carboxylate in the  Mesophyll plastid. rxn11683, encoded by LOC542766.
- NADP + 4Alpha-Methylzymosterol-4-Carboxylate -> CO2 + H+ + NADPH + 3-Keto-4-Methylzymosterol in the  Mesophyll plastid. rxn07325, no gene assigned.
- H+ + NADPH + 3-Keto-4-Methylzymosterol -> NADP + 4-Methyl-824-Cholestadienol in the  Mesophyll plastid. 4alpha-methylzymosterol NADP+ 3-oxidoreductase, no gene assigned.
- (S)-2,3-Epoxysqualene -> Cycloartenol in the  Mesophyll cytosol. (S)-2,3-Epoxysqualene mutase (cyclizing, cycloartenol-forming), encoded by LOC100382426.
- S-Adenosyl-L-Methionine + Cycloartenol <-> Adenosyl-Homo-Cys + 24-Methylenecycloartanol in the  Mesophyll cytosol. rxn07312, encoded by LOC541682.
- Lathosterol <-> 5Alpha-Cholest-8-En-3Beta-Ol in the  Bundle sheath mitochondria. 5alpha-Cholest-7-en-3beta-ol delta7-delta8-isomerase, encoded by LOC732747.
- Lathosterol <-> 5Alpha-Cholest-8-En-3Beta-Ol in the  Bundle sheath plastid. 5alpha-Cholest-7-en-3beta-ol delta7-delta8-isomerase, encoded by LOC732747.
- Lathosterol <-> 5Alpha-Cholest-8-En-3Beta-Ol in the  Bundle Sheath Peroxisome. 5alpha-Cholest-7-en-3beta-ol delta7-delta8-isomerase, encoded by LOC732747.
- Lathosterol <-> 5Alpha-Cholest-8-En-3Beta-Ol in the  Mesophyll mitochondria. 5alpha-Cholest-7-en-3beta-ol delta7-delta8-isomerase, encoded by LOC732747.
- Lathosterol <-> 5Alpha-Cholest-8-En-3Beta-Ol in the  Mesophyll plastid. 5alpha-Cholest-7-en-3beta-ol delta7-delta8-isomerase, encoded by LOC732747.
- Cycloeucalenol -> Obtusifoliol in the  Mesophyll cytosol. Cycloeucalenol lyase (cyclopropane-decyclizing), encoded by LOC100283632.
- 3 Oxygen + 3 H+ + 3 NADPH + Obtusifoliol -> 4 H2O + 3 NADP + Carboxyl-Group + 4Alpha-Methyl-5Alpha-Ergosta-8,14,24(28)-Trien-3Beta-Ol in the  Mesophyll cytosol. sterol,NADPH oxygen oxidoreductase (14-methyl cleaving), encoded by LOC103652962 or LOC100191975.
- H+ + NADPH + 4Alpha-Methyl-5Alpha-Ergosta-8,14,24(28)-Trien-3Beta-Ol -> NADP + 4Alpha-Methylfecosterol in the  Mesophyll cytosol. rxn07314, encoded by LOC100281352.
- 4Alpha-Methylfecosterol -> 24-Methylenelophenol in the  Mesophyll cytosol. rxn07315, encoded by LOC732747.
- S-Adenosyl-L-Methionine + 24-Methylenelophenol -> Adenosyl-Homo-Cys + 24-Ethylidenelophenol in the  Mesophyll cytosol. S-adenosyl-L-methionine 24-methylenelophenol C-methyltransferase, encoded by LOC100282753 or LOC100192647 or GRMZM2G014789 or GRMZM2G424075 or GRMZM2G351145.
- S-Adenosyl-L-Methionine + Zymosterol <-> Adenosyl-Homo-Cys + Fecosterol in the  Bundle sheath mitochondria. S-Adenosyl-L-methionine zymosterol C-methyltransferase, encoded by LOC541682.
- S-Adenosyl-L-Methionine + Zymosterol <-> Adenosyl-Homo-Cys + Fecosterol in the  Bundle sheath plastid. S-Adenosyl-L-methionine zymosterol C-methyltransferase, encoded by LOC541682.
- Zymosterol + S-Adenosyl-L-Methionine <-> Adenosyl-Homo-Cys + Fecosterol in the  Bundle Sheath Peroxisome. S-Adenosyl-L-methionine zymosterol C-methyltransferase, encoded by LOC541682.
- S-Adenosyl-L-Methionine + Zymosterol <-> Adenosyl-Homo-Cys + Fecosterol in the  Mesophyll mitochondria. S-Adenosyl-L-methionine zymosterol C-methyltransferase, encoded by LOC541682.
- S-Adenosyl-L-Methionine + Zymosterol <-> Adenosyl-Homo-Cys + Fecosterol in the  Mesophyll plastid. S-Adenosyl-L-methionine zymosterol C-methyltransferase, encoded by LOC541682.
- Zymosterol <-> 5-Alpha-Cholesta-724-Dien-3-Beta-Ol in the  Bundle sheath mitochondria. delta8,24-Cholestadien-3beta-ol delta7-delta8-isomerase, encoded by LOC732747.
- NADP + Lathosterol <-> H+ + NADPH + 5-Alpha-Cholesta-724-Dien-3-Beta-Ol in the  Bundle sheath mitochondria. lanosterol D24-reductase, encoded by LOC542549.
- Zymosterol <-> 5-Alpha-Cholesta-724-Dien-3-Beta-Ol in the  Bundle sheath plastid. delta8,24-Cholestadien-3beta-ol delta7-delta8-isomerase, encoded by LOC732747.
- NADP + Lathosterol <-> H+ + NADPH + 5-Alpha-Cholesta-724-Dien-3-Beta-Ol in the  Bundle sheath plastid. lanosterol D24-reductase, encoded by LOC542549.
- Zymosterol <-> 5-Alpha-Cholesta-724-Dien-3-Beta-Ol in the  Bundle Sheath Peroxisome. delta8,24-Cholestadien-3beta-ol delta7-delta8-isomerase, encoded by LOC732747.
- NADP + Lathosterol <-> H+ + NADPH + 5-Alpha-Cholesta-724-Dien-3-Beta-Ol in the  Bundle Sheath Peroxisome. lanosterol D24-reductase, encoded by LOC542549.
- Zymosterol <-> 5-Alpha-Cholesta-724-Dien-3-Beta-Ol in the  Mesophyll mitochondria. delta8,24-Cholestadien-3beta-ol delta7-delta8-isomerase, encoded by LOC732747.
- NADP + Lathosterol <-> H+ + NADPH + 5-Alpha-Cholesta-724-Dien-3-Beta-Ol in the  Mesophyll mitochondria. lanosterol D24-reductase, encoded by LOC542549.
- Zymosterol <-> 5-Alpha-Cholesta-724-Dien-3-Beta-Ol in the  Mesophyll plastid. delta8,24-Cholestadien-3beta-ol delta7-delta8-isomerase, encoded by LOC732747.
- NADP + Lathosterol <-> H+ + NADPH + 5-Alpha-Cholesta-724-Dien-3-Beta-Ol in the  Mesophyll plastid. lanosterol D24-reductase, encoded by LOC542549.
- H+ + NADPH + Oxygen + Lathosterol <-> 2 H2O + NADP + 7-Dehydrocholesterol in the  Bundle sheath mitochondria. 5alpha-cholest-7-en-3beta-ol, NADPH oxygen 5-oxidoreductase, encoded by LOC100282855.
- H+ + NADH + 7-Dehydrocholesterol -> NAD + Cholesterol in the  Bundle sheath mitochondria. Cholesterol NAD+ delta7-oxidoreductase, encoded by LOC100282098.
- NADP + Cholesterol -> H+ + NADPH + Desmosterol in the  Bundle sheath mitochondria. cholesterol NADP+ Delta24-oxidoreductase, encoded by LOC542549.
- H+ + NADPH + 7-Dehydrocholesterol -> NADP + Cholesterol in the  Bundle sheath mitochondria. Cholesterol NADP+ delta7-oxidoreductase, encoded by LOC100282098.
- H+ + NADPH + Oxygen + Lathosterol <-> 2 H2O + NADP + 7-Dehydrocholesterol in the  Bundle sheath plastid. 5alpha-cholest-7-en-3beta-ol, NADPH oxygen 5-oxidoreductase, encoded by LOC100282855.
- H+ + NADH + 7-Dehydrocholesterol -> NAD + Cholesterol in the  Bundle sheath plastid. Cholesterol NAD+ delta7-oxidoreductase, encoded by LOC100282098.
- NADP + Cholesterol -> H+ + NADPH + Desmosterol in the  Bundle sheath plastid. cholesterol NADP+ Delta24-oxidoreductase, encoded by LOC542549.
- H+ + NADPH + 7-Dehydrocholesterol -> NADP + Cholesterol in the  Bundle sheath plastid. Cholesterol NADP+ delta7-oxidoreductase, encoded by LOC100282098.
- H+ + Oxygen + NADPH + Lathosterol <-> NADP + 2 H2O + 7-Dehydrocholesterol in the  Bundle Sheath Peroxisome. 5alpha-cholest-7-en-3beta-ol, NADPH oxygen 5-oxidoreductase, encoded by LOC100282855.
- H+ + NADH + 7-Dehydrocholesterol -> NAD + Cholesterol in the  Bundle Sheath Peroxisome. Cholesterol NAD+ delta7-oxidoreductase, encoded by LOC100282098.
- NADP + Cholesterol -> H+ + NADPH + Desmosterol in the  Bundle Sheath Peroxisome. cholesterol NADP+ Delta24-oxidoreductase, encoded by LOC542549.
- H+ + NADPH + 7-Dehydrocholesterol -> NADP + Cholesterol in the  Bundle Sheath Peroxisome. Cholesterol NADP+ delta7-oxidoreductase, encoded by LOC100282098.
- H+ + NADPH + Oxygen + Lathosterol <-> 2 H2O + NADP + 7-Dehydrocholesterol in the  Mesophyll mitochondria. 5alpha-cholest-7-en-3beta-ol, NADPH oxygen 5-oxidoreductase, encoded by LOC100282855.
- H+ + NADH + 7-Dehydrocholesterol -> NAD + Cholesterol in the  Mesophyll mitochondria. Cholesterol NAD+ delta7-oxidoreductase, encoded by LOC100282098.
- NADP + Cholesterol -> H+ + NADPH + Desmosterol in the  Mesophyll mitochondria. cholesterol NADP+ Delta24-oxidoreductase, encoded by LOC542549.
- H+ + NADPH + 7-Dehydrocholesterol -> NADP + Cholesterol in the  Mesophyll mitochondria. Cholesterol NADP+ delta7-oxidoreductase, encoded by LOC100282098.
- H+ + NADPH + Oxygen + Lathosterol <-> 2 H2O + NADP + 7-Dehydrocholesterol in the  Mesophyll plastid. 5alpha-cholest-7-en-3beta-ol, NADPH oxygen 5-oxidoreductase, encoded by LOC100282855.
- NADH + H+ + 7-Dehydrocholesterol -> NAD + Cholesterol in the  Mesophyll plastid. Cholesterol NAD+ delta7-oxidoreductase, encoded by LOC100282098.
- NADP + Cholesterol -> H+ + NADPH + Desmosterol in the  Mesophyll plastid. cholesterol NADP+ Delta24-oxidoreductase, encoded by LOC542549.
- H+ + NADPH + 7-Dehydrocholesterol -> NADP + Cholesterol in the  Mesophyll plastid. Cholesterol NADP+ delta7-oxidoreductase, encoded by LOC100282098.
- 24-Methylenecycloartanol <-> Cycloeucalenol in the  Bundle sheath mitochondria. rxn07313, no gene assigned.
- 24-Methylenecycloartanol <-> Cycloeucalenol in the  Bundle sheath plastid. rxn07313, no gene assigned.
- 24-Methylenecycloartanol <-> Cycloeucalenol in the  Bundle Sheath Peroxisome. rxn07313, no gene assigned.
- 24-Methylenecycloartanol <-> Cycloeucalenol in the  Mesophyll mitochondria. rxn07313, no gene assigned.
- 24-Methylenecycloartanol <-> Cycloeucalenol in the  Mesophyll plastid. rxn07313, no gene assigned.
- Delta7-Avenasterol -> 5-Dehydroavenasterol in the  Mesophyll cytosol. rxn07317, encoded by LOC100282855.
- Episterol -> 5-Dehydroepisterol in the  Mesophyll cytosol. rxn07322, encoded by LOC100282855.
- 5-Dehydroepisterol -> 24-Methylenecholesterol in the  Bundle sheath mitochondria. rxn07323, encoded by LOC100282098.
- H+ + NADPH + 24-Methylenecholesterol -> NADP + Campesterol in the  Bundle sheath mitochondria. rxn07324, encoded by LOC542549.
- 5-Dehydroepisterol -> 24-Methylenecholesterol in the  Bundle sheath plastid. rxn07323, encoded by LOC100282098.
- H+ + NADPH + 24-Methylenecholesterol -> NADP + Campesterol in the  Bundle sheath plastid. rxn07324, encoded by LOC542549.
- 5-Dehydroepisterol -> 24-Methylenecholesterol in the  Bundle Sheath Peroxisome. rxn07323, encoded by LOC100282098.
- H+ + NADPH + 24-Methylenecholesterol -> NADP + Campesterol in the  Bundle Sheath Peroxisome. rxn07324, encoded by LOC542549.
- 5-Dehydroepisterol -> 24-Methylenecholesterol in the  Mesophyll mitochondria. rxn07323, encoded by LOC100282098.
- H+ + NADPH + 24-Methylenecholesterol -> NADP + Campesterol in the  Mesophyll mitochondria. rxn07324, encoded by LOC542549.
- 5-Dehydroepisterol -> 24-Methylenecholesterol in the  Mesophyll plastid. rxn07323, encoded by LOC100282098.
- H+ + NADPH + 24-Methylenecholesterol -> NADP + Campesterol in the  Mesophyll plastid. rxn07324, encoded by LOC542549.
- H+ + NADPH + 7-Dehydrodesmosterol -> NADP + 7-Dehydrocholesterol in the  Bundle sheath mitochondria. rxn11682, encoded by LOC542549.
- H+ + NADPH + 7-Dehydrodesmosterol -> NADP + 7-Dehydrocholesterol in the  Bundle sheath plastid. rxn11682, encoded by LOC542549.
- H+ + NADPH + 7-Dehydrodesmosterol -> NADP + 7-Dehydrocholesterol in the  Bundle Sheath Peroxisome. rxn11682, encoded by LOC542549.
- H+ + NADPH + 7-Dehydrodesmosterol -> NADP + 7-Dehydrocholesterol in the  Mesophyll mitochondria. rxn11682, encoded by LOC542549.
- H+ + NADPH + 7-Dehydrodesmosterol -> NADP + 7-Dehydrocholesterol in the  Mesophyll plastid. rxn11682, encoded by LOC542549.

Genes: LOC541614, LOC100282098, LOC542549, LOC100285558, LOC100382426, LOC732747, LOC100283632, LOC541682, LOC100281352, LOC100191975, LOC103652962, LOC100282753, LOC100192647, GRMZM2G014789, GRMZM2G424075, GRMZM2G351145, LOC100282855, LOC542766